One subsystem of bin42.fa_assembly.RAST.mdl (vicru93/Community-scale-metabolic-modelling-in-AD), a genome-scale metabolic model of an organism or community that the file does not name: 13 reactions and 10 genes.
The model file names no subsystems; reactions are grouped by the subsystem or pathway that their identifiers have in BiGG, VMH, KEGG or MetaCyc, so a group may be only a fragment of its pathway.

1. CTP: 2-C-Methyl-D-erythritol 4-phosphate cytidylyltransferase, EC 2.7.7.60
   CTP + 2-C-methyl-D-erythritol4-phosphate -> PPi + 4--cytidine5-diphospho-2-C-methyl-D-erythritol  (cytosol)
   Genes: bin42.fa_assembly.RAST.CDS.1113_mRNA and bin42.fa_assembly.RAST.CDS.1113

2. ATP:4-(Cytidine 5'-diphospho)-2-C-methyl-D-erythritol 2-phosphotransferase, EC 2.7.1.148
   ATP + 4--cytidine5-diphospho-2-C-methyl-D-erythritol -> ADP + H+ + 2-phospho-4--cytidine5-diphospho-2-C-methyl-D-erythritol  (cytosol)
   Genes: bin42.fa_assembly.RAST.CDS.1558_mRNA and bin42.fa_assembly.RAST.CDS.1558

3. 2-Phospho-4-(cytidine 5'-diphospho)-2-C-methyl-D-erythritol CMP-lyase (cyclizing), EC 4.6.1.12
   2-phospho-4--cytidine5-diphospho-2-C-methyl-D-erythritol <-> CMP + 2-C-methyl-D-erythritol2-4-cyclodiphosphate  (cytosol)
   Genes: bin42.fa_assembly.RAST.CDS.1114_mRNA and bin42.fa_assembly.RAST.CDS.1114

4. (R)-Mevalonate:NADP+ oxidoreductase (CoA acylating), EC 1.1.1.34
   2 NADPH + 2 H+ + HMG-CoA -> Mevalonic acid + 2 NADP + CoA  (cytosol)

5. ATP:(R)-mevalonate 5-phosphotransferase, EC 2.7.1.36
   ATP + Mevalonic acid -> 5-phosphomevalonate + ADP + H+  (cytosol)

6. ATP:(R)-5-phosphomevalonate phosphotransferase, EC 2.7.4.2
   ATP + H+ + 5-phosphomevalonate -> ADP + 5-diphosphomevalonate  (cytosol)

7. ATP:(R)-5-diphosphomevalonate carboxy-lyase (adding ATP; isopentenyl-diphosphate-forming), EC 4.1.1.33
   5-diphosphomevalonate + ATP -> ADP + Phosphate + CO2 + Isopentenyldiphosphate  (cytosol)

8. PPTT, EC 2.5.1.33, 2.5.1.-
   Isopentenyldiphosphate + pendp -> PPi + H+ + all-trans-Hexaprenyl diphosphate  (cytosol)
   Genes: bin42.fa_assembly.RAST.CDS.133 and bin42.fa_assembly.RAST.CDS.133_mRNA

9. Geranyl-diphosphate:isopentenyl-diphosphate geranyltrans-transferase, EC 2.5.1.10
   Isopentenyldiphosphate + Geranyldiphosphate -> PPi + H+ + Farnesyldiphosphate  (cytosol)
   Genes: bin42.fa_assembly.RAST.CDS.156 and bin42.fa_assembly.RAST.CDS.156_mRNA

10. (2E,6E)-farnesyl-diphosphate:isopentenyl-diphosphate farnesyltranstransferase (adding 4 isopentenyl units), EC 2.5.1.30
   4 Isopentenyldiphosphate + Farnesyldiphosphate -> 4 PPi + 4 H+ + all-trans-Heptaprenyl diphosphate  (cytosol)
   Genes: bin42.fa_assembly.RAST.CDS.133 and bin42.fa_assembly.RAST.CDS.133_mRNA

11. Isopentenyl-diphosphate delta3-delta2-isomerase, EC 5.3.3.2
   Isopentenyldiphosphate -> DMAPP  (cytosol)

12. Dimethylallyl-diphosphate:isopentenyl-diphosphate, EC 2.5.1.1
   Isopentenyldiphosphate + DMAPP -> PPi + H+ + Geranyldiphosphate  (cytosol)

13. (2E,6E)-farnesyl-diphosphate:isopentenyl-diphosphate cistransferase (adding 8 isopentenyl units), EC 2.5.1.31
   7 Isopentenyldiphosphate + trans,trans,cis-Geranylgeranyl diphosphate -> 7 PPi + 7 H+ + Bactoprenyl diphosphate  (cytosol)

Genes: bin42.fa_assembly.RAST.CDS.1114_mRNA, bin42.fa_assembly.RAST.CDS.1114, bin42.fa_assembly.RAST.CDS.1558_mRNA, bin42.fa_assembly.RAST.CDS.1558, bin42.fa_assembly.RAST.CDS.1113_mRNA, bin42.fa_assembly.RAST.CDS.1113, bin42.fa_assembly.RAST.CDS.133, bin42.fa_assembly.RAST.CDS.133_mRNA, bin42.fa_assembly.RAST.CDS.156, bin42.fa_assembly.RAST.CDS.156_mRNA

Subsystem: Terpenoid backbone biosynthesis